Glycerophospholipid metabolism in an organism or community that the file does not name
Subsystem of lane121s003980_megahit (franciscozorrilla/soil_auxo), a genome-scale metabolic model of an organism or community that the file does not name. It holds 99 reactions and 13 genes.
The model file names no subsystems; reactions are grouped by the subsystem or pathway that their identifiers have in BiGG, VMH, KEGG or MetaCyc, so a group may be only a fragment of its pathway.

reaction | equation | compartment | EC | gene rule | PMID
2AGPEAT140: 2-acyl-glycerophospho-ethanolamine acyltransferase (n-C14:0) | 2-Acyl-sn-glycero-3-phosphoethanolamine (n-C14:0) + ATP + Tetradecanoate (n-C14:0) → AMP + Phosphatidylethanolamine (ditetradecanoyl, n-C14:0) + Diphosphate | cytosol | - | k141_124_flag_0_multi_258_5493_len_283475_268 | -
2AGPEAT160: 2-acyl-glycerophospho-ethanolamine acyltransferase (n-C16:0) | 2-Acyl-sn-glycero-3-phosphoethanolamine (n-C16:0) + ATP + Hexadecanoate (n-C16:0) → AMP + Phosphatidylethanolamine (dihexadecanoyl, n-C16:0) + Diphosphate | cytosol | 2.3.1.40 | k141_124_flag_0_multi_258_5493_len_283475_268 | -
2AGPEAT180: 2-acyl-glycerophospho-ethanolamine acyltransferase (n-C18:0) | 2-Acyl-sn-glycero-3-phosphoethanolamine (n-C18:0) + ATP + Octadecanoate (n-C18:0) → AMP + Phosphatidylethanolamine (dioctadecanoyl, n-C18:0) + Diphosphate | cytosol | 2.3.1.40 | k141_124_flag_0_multi_258_5493_len_283475_268 | -
2AGPEAT181: 2-acyl-glycerophospho-ethanolamine acyltransferase (n-C18:1) | 2-Acyl-sn-glycero-3-phosphoethanolamine (n-C18:1) + ATP + Octadecenoate (n-C18:1) → AMP + Phosphatidylethanolamine (dioctadec-11-enoyl, n-C18:1) + Diphosphate | cytosol | - | k141_124_flag_0_multi_258_5493_len_283475_268 | -
2AGPGAT140: 2-acyl-glycerophospho-glycerol acyltransferase (n-C14:0) | 2-Acyl-sn-glycero-3-phosphoglycerol (n-C14:0) + ATP + Tetradecanoate (n-C14:0) → AMP + Phosphatidylglycerol (ditetradecanoyl, n-C14:0) + Diphosphate | cytosol | - | k141_124_flag_0_multi_258_5493_len_283475_268 | -
2AGPGAT160: 2-acyl-glycerophospho-glycerol acyltransferase (n-C16:0) | 2-Acyl-sn-glycero-3-phosphoglycerol (n-C16:0) + ATP + Hexadecanoate (n-C16:0) → AMP + Phosphatidylglycerol (dihexadecanoyl, n-C16:0) + Diphosphate | cytosol | - | k141_124_flag_0_multi_258_5493_len_283475_268 | -
CLPNS160: Cardiolipin synthase (n-C16:0) | 2 Phosphatidylglycerol (dihexadecanoyl, n-C16:0) ⇌ Cardiolipin (tetrahexadecanoyl, n-C16:0) + Glycerol | cytosol | - | k141_141_flag_1_multi_250_9676_len_185380_80 | -
CLS | CDP-1,2-dihexadecanoylglycerol + Phosphatidylglycerol (dihexadecanoyl, n-C16:0) ⇌ Cardiolipin (tetrahexadecanoyl, n-C16:0) + CMP + H+ | cytosol | - | - | -
2AGPGAT180: 2-acyl-glycerophospho-glycerol acyltransferase (n-C18:0) | 2-Acyl-sn-glycero-3-phosphoglycerol (n-C18:0) + ATP + Octadecanoate (n-C18:0) → AMP + Phosphatidylglycerol (dioctadecanoyl, n-C18:0) + Diphosphate | cytosol | - | k141_124_flag_0_multi_258_5493_len_283475_268 | -
2AGPGAT181: 2-acyl-glycerophospho-glycerol acyltransferase (n-C18:1) | 2-Acyl-sn-glycero-3-phosphoglycerol (n-C18:1) + ATP + Octadecenoate (n-C18:1) → AMP + Phosphatidylglycerol (dioctadec-11-enoyl, n-C18:1) + Diphosphate | cytosol | - | k141_124_flag_0_multi_258_5493_len_283475_268 | -
ACPPAT120: Acyl-(acyl carrier protein):phosphate acyltransferase (C12:0) | Dodecanoyl-ACP (n-C12:0ACP) + H+ + Phosphate → Acyl carrier protein + Dodecanoly-phosphate (n-C12:0) | cytosol | - | k141_137_flag_0_multi_243_9786_len_578528_197 or k141_137_flag_0_multi_243_9786_len_578528_200 | -
APG3PAT120: Acyl-phosphate:glycerol-3-phosphate acyltransferase (C12:0) | Dodecanoly-phosphate (n-C12:0) + Glycerol 3-phosphate → 1-dodecanoyl-sn-glycerol 3-phosphate + H+ + Phosphate | cytosol | - | k141_147_flag_1_multi_183_9706_len_149562_125 | -
AGPAT120: 1-tetradecanoyl-sn-glycerol 3-phosphate O-acyltransferase (n-C12:0) | 1-dodecanoyl-sn-glycerol 3-phosphate + Dodecanoyl-ACP (n-C12:0ACP) → Acyl carrier protein + 1,2-didodecanoyl-sn-glycerol 3-phosphate | cytosol | 2.3.1.51 | k141_88_flag_0_multi_272_7330_len_24587_9 | -
DASYN120: CDP-diacylglycerol synthetase (n-C12:0) | CTP + H+ + 1,2-didodecanoyl-sn-glycerol 3-phosphate → CDP-1,2-didodecanoylglycerol + Diphosphate | cytosol | 2.7.7.41 | k141_133_flag_1_multi_255_0000_len_171254_103 | -
PGSA120: Phosphatidylglycerol synthase (n-C12:0) | CDP-1,2-didodecanoylglycerol + Glycerol 3-phosphate → CMP + H+ + Phosphatidylglycerophosphate (didodecanoyl, n-C12:0) | cytosol | 2.7.8.5 | - | -
PAPA120: Phosphatidate phosphatase (n-C12:0) | H2O + 1,2-didodecanoyl-sn-glycerol 3-phosphate → 1,2-Diacyl-sn-glycerol (didodecanoyl, n-C12:0) + Phosphate | cytosol | - | - | -
DAGK120: Diacylglycerol kinase (n-C12:0) | 1,2-Diacyl-sn-glycerol (didodecanoyl, n-C12:0) + ATP → ADP + H+ + 1,2-didodecanoyl-sn-glycerol 3-phosphate | cytosol | - | k141_47_flag_0_multi_262_8308_len_37311_34 or k141_91_flag_0_multi_246_0000_len_229253_33 | -
ACPPAT141: Acyl-(acyl carrier protein):phosphate acyltransferase (C14:1) | H+ + Phosphate + Cis-tetradec-7-enoyl-[acyl-carrier protein] (n-C14:1) → Acyl carrier protein + Tetradecanoyl-phosphate (n-C14:1) | cytosol | - | k141_137_flag_0_multi_243_9786_len_578528_197 or k141_137_flag_0_multi_243_9786_len_578528_200 | -
APG3PAT141: Acyl-phosphate:glycerol-3-phosphate acyltransferase (C14:1) | Glycerol 3-phosphate + Tetradecanoyl-phosphate (n-C14:1) → 1-tetradec-7-enoyl-sn-glycerol 3-phosphate + H+ + Phosphate | cytosol | - | k141_147_flag_1_multi_183_9706_len_149562_125 | -
AGPAT141: 1-tetradec-7-enoyl-sn-glycerol 3-phosphate O-acyltransferase (n-C14:1) | 1-tetradec-7-enoyl-sn-glycerol 3-phosphate + Cis-tetradec-7-enoyl-[acyl-carrier protein] (n-C14:1) → Acyl carrier protein + 1,2-ditetradec-7-enoyl-sn-glycerol 3-phosphate | cytosol | 2.3.1.51 | - | -
DASYN141: CDP-diacylglycerol synthetase (n-C14:1) | CTP + H+ + 1,2-ditetradec-7-enoyl-sn-glycerol 3-phosphate → CDP-1,2-ditetradec-7-enoylglycerol + Diphosphate | cytosol | 2.7.7.41 | - | -
PGSA141: Phosphatidylglycerol synthase (n-C14:1) | CDP-1,2-ditetradec-7-enoylglycerol + Glycerol 3-phosphate → CMP + H+ + Phosphatidylglycerophosphate (ditetradec-7-enoyl, n-C14:1) | cytosol | - | - | -
PAPA141: Phosphatidate phosphatase (n-C14:1) | H2O + 1,2-ditetradec-7-enoyl-sn-glycerol 3-phosphate → 1,2-Diacyl-sn-glycerol (ditetradec-7-enoyl, n-C14:1) + Phosphate | cytosol | - | - | -
DAGK141: Diacylglycerol kinase (n-C14:1) | 1,2-Diacyl-sn-glycerol (ditetradec-7-enoyl, n-C14:1) + ATP → ADP + H+ + 1,2-ditetradec-7-enoyl-sn-glycerol 3-phosphate | cytosol | - | k141_47_flag_0_multi_262_8308_len_37311_34 | -
ACPPAT161: Acyl-(acyl carrier protein):phosphate acyltransferase (C16:1) | H+ + Cis-hexadec-9-enoyl-[acyl-carrier protein] (n-C16:1) + Phosphate → Acyl carrier protein + Hexadecanoyl-phosphate (n-C16:1) | cytosol | - | k141_137_flag_0_multi_243_9786_len_578528_197 or k141_137_flag_0_multi_243_9786_len_578528_200 | -
APG3PAT161: Acyl-phosphate:glycerol-3-phosphate acyltransferase (C16:1) | Glycerol 3-phosphate + Hexadecanoyl-phosphate (n-C16:1) → 1-hexadec-9-enoyl-sn-glycerol 3-phosphate + H+ + Phosphate | cytosol | - | k141_147_flag_1_multi_183_9706_len_149562_125 | -
AGPAT161: 1-hexadec-7-enoyl-sn-glycerol 3-phosphate O-acyltransferase (n-C16:1) | 1-hexadec-9-enoyl-sn-glycerol 3-phosphate + Cis-hexadec-9-enoyl-[acyl-carrier protein] (n-C16:1) → Acyl carrier protein + 1,2-dihexadec-9-enoyl-sn-glycerol 3-phosphate | cytosol | 2.3.1.51 | k141_88_flag_0_multi_272_7330_len_24587_9 | -
DASYN161: CDP-diacylglycerol synthetase (n-C16:1) | CTP + H+ + 1,2-dihexadec-9-enoyl-sn-glycerol 3-phosphate → CDP-1,2-dihexadec-9-enoylglycerol + Diphosphate | cytosol | 2.7.7.41 | k141_133_flag_1_multi_255_0000_len_171254_103 | -
PGSA161: Phosphatidylglycerol synthase (n-C16:1) | CDP-1,2-dihexadec-9-enoylglycerol + Glycerol 3-phosphate → CMP + H+ + Phosphatidylglycerophosphate (dihexadec-9-enoyl, n-C16:1) | cytosol | 2.7.8.5 | - | -
PAPA161: Phosphatidate phosphatase (n-C16:1) | H2O + 1,2-dihexadec-9-enoyl-sn-glycerol 3-phosphate → 1,2-Diacyl-sn-glycerol (dihexadec-9-enoyl, n-C16:1) + Phosphate | cytosol | - | - | -
DAGK161: Diacylglycerol kinase (n-C16:1) | 1,2-Diacyl-sn-glycerol (dihexadec-9-enoyl, n-C16:1) + ATP → ADP + H+ + 1,2-dihexadec-9-enoyl-sn-glycerol 3-phosphate | cytosol | - | k141_47_flag_0_multi_262_8308_len_37311_34 or k141_91_flag_0_multi_246_0000_len_229253_33 | -
ALR4x: Aldose reductase (acetol) | Acetol cytosol + H+ + NADH → (R)-Propane-1,2-diol + NAD+ | cytosol | - | - | -
DAGK140: Diacylglycerol kinase (n-C14:0) | 1,2-Diacyl-sn-glycerol (ditetradecanoyl, n-C14:0) + ATP → ADP + H+ + 1,2-ditetradecanoyl-sn-glycerol 3-phosphate | cytosol | - | k141_47_flag_0_multi_262_8308_len_37311_34 or k141_91_flag_0_multi_246_0000_len_229253_33 | -
DASYN140: CDP-diacylglycerol synthetase (n-C14:0) | CTP + H+ + 1,2-ditetradecanoyl-sn-glycerol 3-phosphate → CDP-1,2-ditetradecanoylglycerol + Diphosphate | cytosol | 2.7.7.41 | k141_133_flag_1_multi_255_0000_len_171254_103 | -
PGSA140: Phosphatidylglycerol synthase (n-C14:0) | CDP-1,2-ditetradecanoylglycerol + Glycerol 3-phosphate → CMP + H+ + Phosphatidylglycerophosphate (ditetradecanoyl, n-C14:0) | cytosol | - | - | -
DAGK160: Diacylglycerol kinase (n-C16:0) | 1,2-Diacyl-sn-glycerol (dihexadecanoyl, n-C16:0) + ATP → ADP + H+ + 1,2-dihexadecanoyl-sn-glycerol 3-phosphate | cytosol | 2.7.1.107 | k141_47_flag_0_multi_262_8308_len_37311_34 or k141_91_flag_0_multi_246_0000_len_229253_33 | -
DASYN160: CDP-diacylglycerol synthetase (n-C16:0) | CTP + H+ + 1,2-dihexadecanoyl-sn-glycerol 3-phosphate → CDP-1,2-dihexadecanoylglycerol + Diphosphate | cytosol | 2.7.7.41 | k141_133_flag_1_multi_255_0000_len_171254_103 | -
CDPPT160 | CDP-1,2-dihexadecanoylglycerol + Myo-Inositol → CMP + H+ + Phosphatidyl 1D myo inositol | cytosol | - | - | -
PGSA160: Phosphatidylglycerol synthase (n-C16:0) | CDP-1,2-dihexadecanoylglycerol + Glycerol 3-phosphate → CMP + H+ + Phosphatidylglycerophosphate (dihexadecanoyl, n-C16:0) | cytosol | 2.7.8.5 | - | -
DAGK180: Diacylglycerol kinase (n-C18:0) | 1,2-Diacyl-sn-glycerol (dioctadecanoyl, n-C18:0) + ATP → ADP + H+ + 1,2-dioctadecanoyl-sn-glycerol 3-phosphate | cytosol | - | k141_47_flag_0_multi_262_8308_len_37311_34 or k141_91_flag_0_multi_246_0000_len_229253_33 | -
DASYN180: CDP-diacylglycerol synthetase (n-C18:0) | CTP + H+ + 1,2-dioctadecanoyl-sn-glycerol 3-phosphate → CDP-1,2-dioctadecanoylglycerol + Diphosphate | cytosol | 2.7.7.41 | k141_133_flag_1_multi_255_0000_len_171254_103 | -
PGSA180: Phosphatidylglycerol synthase (n-C18:0) | CDP-1,2-dioctadecanoylglycerol + Glycerol 3-phosphate → CMP + H+ + Phosphatidylglycerophosphate (dioctadecanoyl, n-C18:0) | cytosol | 2.7.8.5 | - | -
DAGK181: Diacylglycerol kinase (n-C18:1) | 1,2-Diacyl-sn-glycerol (dioctadec-11-enoyl, n-C18:1) + ATP → ADP + H+ + 1,2-dioctadec-11-enoyl-sn-glycerol 3-phosphate | cytosol | - | k141_47_flag_0_multi_262_8308_len_37311_34 or k141_91_flag_0_multi_246_0000_len_229253_33 | -
DASYN181: CDP-diacylglycerol synthetase (n-C18:1) | CTP + H+ + 1,2-dioctadec-11-enoyl-sn-glycerol 3-phosphate → CDP-1,2-dioctadec-11-enoylglycerol + Diphosphate | cytosol | 2.7.7.41 | k141_133_flag_1_multi_255_0000_len_171254_103 | -
PGSA181: Phosphatidylglycerol synthase (n-C18:1) | CDP-1,2-dioctadec-11-enoylglycerol + Glycerol 3-phosphate → CMP + H+ + Phosphatidylglycerophosphate (dioctadec-11-enoyl, n-C18:1) | cytosol | 2.7.8.5 | - | -
GPDDA1: Glycerophosphodiester phosphodiesterase (Glycerophosphocholine) | Sn-Glycero-3-phosphocholine + H2O → Choline + Glycerol 3-phosphate + H+ | cytosol | 3.1.4.2, 3.1.4.46 | k141_163_flag_1_multi_202_9639_len_280140_255 | -
G3PAT120: Glycerol-3-phosphate acyltransferase (C12:0) | Dodecanoyl-ACP (n-C12:0ACP) + Glycerol 3-phosphate → 1-dodecanoyl-sn-glycerol 3-phosphate + Acyl carrier protein | cytosol | 2.3.1.15 | k141_137_flag_0_multi_243_9786_len_578528_197 or k141_137_flag_0_multi_243_9786_len_578528_200 | -
G3PAT141: Glycerol-3-phosphate acyltransferase (C14:1) | Glycerol 3-phosphate + Cis-tetradec-7-enoyl-[acyl-carrier protein] (n-C14:1) → 1-tetradec-7-enoyl-sn-glycerol 3-phosphate + Acyl carrier protein | cytosol | 2.3.1.15 | k141_137_flag_0_multi_243_9786_len_578528_197 | -
G3PAT161: Glycerol-3-phosphate acyltransferase (C16:1) | Glycerol 3-phosphate + Cis-hexadec-9-enoyl-[acyl-carrier protein] (n-C16:1) → 1-hexadec-9-enoyl-sn-glycerol 3-phosphate + Acyl carrier protein | cytosol | 2.3.1.15 | k141_137_flag_0_multi_243_9786_len_578528_197 or k141_137_flag_0_multi_243_9786_len_578528_200 | -
G3PD1ir: Glycerol 3 phosphate dehydrogenase  NAD | Dihydroxyacetone phosphate + H+ + NADH ⇌ Glycerol 3-phosphate + NAD+ | cytosol | 1.1.1.8, 1.1.1.94 | k141_153_flag_0_multi_238_0651_len_249358_171 or k141_55_flag_0_multi_234_9528_len_59649_15 | -
G3PD4: Glycerol 3 phosphate dehydrogenase  menaquinone 7 | Glycerol 3-phosphate + Menaquinone 7 → Dihydroxyacetone phosphate + Menaquinol 7 | cytosol | - | k141_116_flag_1_multi_238_9835_len_263443_250 | -
GPDDA2: Glycerophosphodiester phosphodiesterase (Glycerophosphoethanolamine) | Sn-Glycero-3-phosphoethanolamine + H2O → Ethanolamine + Glycerol 3-phosphate + H+ | cytosol | 3.1.4.2, 3.1.4.46 | k141_163_flag_1_multi_202_9639_len_280140_255 | -
LPLIPAL2A120: Lysophospholipase L2 (2-acylglycerophosphotidate, n-C12:0) | 2-dodecanoyl-sn-glycerol 3-phosphate + H2O → Dodecanoate (n-C12:0) + Glycerol 3-phosphate + 2 H+ | cytosol | 3.1.1.5 | - | -
2AGPEAT120: 2-acyl-glycerophospho-ethanolamine acyltransferase (n-C12:0) | 2-Acyl-sn-glycero-3-phosphoethanolamine (n-C12:0) + ATP + Dodecanoate (n-C12:0) → AMP + Phosphatidylethanolamine (didodecanoyl, n-C12:0) + Diphosphate | cytosol | - | k141_124_flag_0_multi_258_5493_len_283475_268 | -
2AGPGAT120: 2-acyl-glycerophospho-glycerol acyltransferase (n-C12:0) | 2-Acyl-sn-glycero-3-phosphoglycerol (n-C12:0) + ATP + Dodecanoate (n-C12:0) → AMP + Phosphatidylglycerol (didodecanoyl, n-C12:0) + Diphosphate | cytosol | - | k141_124_flag_0_multi_258_5493_len_283475_268 | -
LPLIPAL2A141: Lysophospholipase L2 (2-acylglycerophosphotidate, n-C14:1) | 2-tetradec-7-enoyl-sn-glycerol 3-phosphate + H2O → Glycerol 3-phosphate + 2 H+ + Tetradecenoate (n-C14:1) | cytosol | 3.1.1.5 | - | -
2AGPEAT141: 2-acyl-glycerophospho-ethanolamine acyltransferase (n-C14:1) | 2-Acyl-sn-glycero-3-phosphoethanolamine (n-C14:1) + ATP + Tetradecenoate (n-C14:1) → AMP + Phosphatidylethanolamine (ditetradec-7-enoyl, n-C14:1) + Diphosphate | cytosol | - | k141_124_flag_0_multi_258_5493_len_283475_268 | -
2AGPGAT141: 2-acyl-glycerophospho-glycerol acyltransferase (n-C14:1) | 2-Acyl-sn-glycero-3-phosphoglycerol (n-C14:1) + ATP + Tetradecenoate (n-C14:1) → AMP + Phosphatidylglycerol (ditetradec-7-enoyl, n-C14:1) + Diphosphate | cytosol | - | k141_124_flag_0_multi_258_5493_len_283475_268 | -
LPLIPAL2A161: Lysophospholipase L2 (2-acylglycerophosphotidate, n-C16:1) | 2-hexadec-9-enoyl-sn-glycerol 3-phosphate + H2O → Glycerol 3-phosphate + 2 H+ + Hexadecenoate (n-C16:1) | cytosol | - | - | -
2AGPEAT161: 2-acyl-glycerophospho-ethanolamine acyltransferase (n-C16:1) | 2-Acyl-sn-glycero-3-phosphoethanolamine (n-C16:1) + ATP + Hexadecenoate (n-C16:1) → AMP + Phosphatidylethanolamine (dihexadec-9enoyl, n-C16:1) + Diphosphate | cytosol | - | k141_124_flag_0_multi_258_5493_len_283475_268 | -
2AGPGAT161: 2-acyl-glycerophospho-glycerol acyltransferase (n-C16:1) | 2-Acyl-sn-glycero-3-phosphoglycerol (n-C16:1) + ATP + Hexadecenoate (n-C16:1) → AMP + Phosphatidylglycerol (dihexadec-9-enoyl, n-C16:1) + Diphosphate | cytosol | - | k141_124_flag_0_multi_258_5493_len_283475_268 | -
LPLIPAL2G120: Lysophospholipase L2 (2-acylglycerophosphoglycerol, n-C12:0) | 2-Acyl-sn-glycero-3-phosphoglycerol (n-C12:0) + H2O → Dodecanoate (n-C12:0) + Glycerophosphoglycerol + H+ | cytosol | - | - | -
GPDDA4: Glycerophosphodiester phosphodiesterase (Glycerophosphoglycerol) | Glycerophosphoglycerol + H2O → Glycerol 3-phosphate + Glycerol + H+ | cytosol | 3.1.4.46 | k141_163_flag_1_multi_202_9639_len_280140_255 | -
LPLIPAL2G141: Lysophospholipase L2 (2-acylglycerophosphoglycerol, n-C14:1) | 2-Acyl-sn-glycero-3-phosphoglycerol (n-C14:1) + H2O → Glycerophosphoglycerol + H+ + Tetradecenoate (n-C14:1) | cytosol | - | - | -
LPLIPAL2G161: Lysophospholipase L2 (2-acylglycerophosphoglycerol, n-C16:1) | 2-Acyl-sn-glycero-3-phosphoglycerol (n-C16:1) + H2O → Glycerophosphoglycerol + H+ + Hexadecenoate (n-C16:1) | cytosol | - | - | -
PAPA160pp: Phosphatidate phosphatase (periplasmic, n-C16:0) | H2O + 1,2-dihexadecanoyl-sn-glycerol 3-phosphate → 1,2-Diacyl-sn-glycerol (dihexadecanoyl, n-C16:0) + Phosphate | periplasm | 3.1.3.4 | - | -
PGPP120pp: Phosphatidylglycerol phosphate phosphatase (periplasm, n-C14:0) | H2O + Phosphatidylglycerophosphate (didodecanoyl, n-C12:0) → Phosphatidylglycerol (didodecanoyl, n-C12:0) + Phosphate | periplasm | 3.1.3.27 | - | -
PLIPA1G120pp: Phospholipase A1 (phosphatidylglycerol, n-C12:0) (periplasm) | H2O + Phosphatidylglycerol (didodecanoyl, n-C12:0) → 2-Acyl-sn-glycero-3-phosphoglycerol (n-C12:0) + Dodecanoate (n-C12:0) + H+ | periplasm | - | - | -
PGPP140pp: Phosphatidylglycerol phosphate phosphatase (periplasm, n-C14:0) | H2O + Phosphatidylglycerophosphate (ditetradecanoyl, n-C14:0) → Phosphatidylglycerol (ditetradecanoyl, n-C14:0) + Phosphate | periplasm | - | - | -
CLPNS140pp: Cardiolipin synthase (periplasmic, n-C14:0) | 2 Phosphatidylglycerol (ditetradecanoyl, n-C14:0) ⇌ Cardiolipin (tetratetradecanoyl, n-C14:0) + Glycerol | periplasm | - | - | -
CLPNH140pp: Cardiolipin hydrolase (periplasm, n-C14:0) | Cardiolipin (tetratetradecanoyl, n-C14:0) + H2O → H+ + 1,2-ditetradecanoyl-sn-glycerol 3-phosphate + Phosphatidylglycerol (ditetradecanoyl, n-C14:0) | periplasm | - | - | -
PAPA140pp: Phosphatidate phosphatase (periplasmic, n-C14:0) | H2O + 1,2-ditetradecanoyl-sn-glycerol 3-phosphate → 1,2-Diacyl-sn-glycerol (ditetradecanoyl, n-C14:0) + Phosphate | periplasm | - | - | -
PLIPA1G140pp: Phospholipase A1 (phosphatidylglycerol, n-C14:0) (periplasm) | H2O + Phosphatidylglycerol (ditetradecanoyl, n-C14:0) → 2-Acyl-sn-glycero-3-phosphoglycerol (n-C14:0) + H+ + Tetradecanoate (n-C14:0) | periplasm | - | - | -
CLPNS180pp: Cardiolipin synthase (periplasmic, n-C18:0) | 2 Phosphatidylglycerol (dioctadecanoyl, n-C18:0) ⇌ Cardiolipin (tetraoctadecanoyl, n-C18:0) + Glycerol | periplasm | - | - | -
CLPNH180pp: Cardiolipin hydrolase (periplasm, n-C18:0) | Cardiolipin (tetraoctadecanoyl, n-C18:0) + H2O → H+ + 1,2-dioctadecanoyl-sn-glycerol 3-phosphate + Phosphatidylglycerol (dioctadecanoyl, n-C18:0) | periplasm | - | - | -
PAPA180pp: Phosphatidate phosphatase (periplasmic, n-C18:0) | H2O + 1,2-dioctadecanoyl-sn-glycerol 3-phosphate → 1,2-Diacyl-sn-glycerol (dioctadecanoyl, n-C18:0) + Phosphate | periplasm | - | - | -
PLIPA1G180pp: Phospholipase A1 (phosphatidylglycerol, n-C18:0) (periplasm) | H2O + Phosphatidylglycerol (dioctadecanoyl, n-C18:0) → 2-Acyl-sn-glycero-3-phosphoglycerol (n-C18:0) + H+ + Octadecanoate (n-C18:0) | periplasm | - | - | -
CLPNS181pp: Cardiolipin synthase (periplasmic, n-C18:1) | 2 Phosphatidylglycerol (dioctadec-11-enoyl, n-C18:1) ⇌ Cardiolipin (tetraoctadec-11-enoyl, n-C18:1) + Glycerol | periplasm | - | - | -
CLPNH181pp: Cardiolipin hydrolase (periplasm, n-C18:1) | Cardiolipin (tetraoctadec-11-enoyl, n-C18:1) + H2O → H+ + 1,2-dioctadec-11-enoyl-sn-glycerol 3-phosphate + Phosphatidylglycerol (dioctadec-11-enoyl, n-C18:1) | periplasm | - | - | -
PAPA181pp: Phosphatidate phosphatase (periplasmic, n-C18:1) | H2O + 1,2-dioctadec-11-enoyl-sn-glycerol 3-phosphate → 1,2-Diacyl-sn-glycerol (dioctadec-11-enoyl, n-C18:1) + Phosphate | periplasm | - | - | -
PLIPA1G181pp: Phospholipase A1 (phosphatidylglycerol, n-C18:1) (periplasm) | H2O + Phosphatidylglycerol (dioctadec-11-enoyl, n-C18:1) → 2-Acyl-sn-glycero-3-phosphoglycerol (n-C18:1) + H+ + Octadecenoate (n-C18:1) | periplasm | - | - | -
PGPP141pp: Phosphatidylglycerol phosphate phosphatase (periplasm, n-C14:1) | H2O + Phosphatidylglycerophosphate (ditetradec-7-enoyl, n-C14:1) → Phosphatidylglycerol (ditetradec-7-enoyl, n-C14:1) + Phosphate | periplasm | - | - | -
PLIPA1G141pp: Phospholipase A1 (phosphatidylglycerol, n-C14:1) (periplasm) | H2O + Phosphatidylglycerol (ditetradec-7-enoyl, n-C14:1) → 2-Acyl-sn-glycero-3-phosphoglycerol (n-C14:1) + H+ + Tetradecenoate (n-C14:1) | periplasm | - | - | -
PGPP160pp: Phosphatidylglycerol phosphate phosphatase (periplasm, n-C16:0) | H2O + Phosphatidylglycerophosphate (dihexadecanoyl, n-C16:0) → Phosphatidylglycerol (dihexadecanoyl, n-C16:0) + Phosphate | periplasm | 3.1.3.27 | - | -
PLIPA1G160pp: Phospholipase A1 (phosphatidylglycerol, n-C16:0) (periplasm) | H2O + Phosphatidylglycerol (dihexadecanoyl, n-C16:0) → 2-Acyl-sn-glycero-3-phosphoglycerol (n-C16:0) + H+ + Hexadecanoate (n-C16:0) | periplasm | - | - | -
PGPP161pp: Phosphatidylglycerol phosphate phosphatase (periplasm, n-C16:1) | H2O + Phosphatidylglycerophosphate (dihexadec-9-enoyl, n-C16:1) → Phosphatidylglycerol (dihexadec-9-enoyl, n-C16:1) + Phosphate | periplasm | 3.1.3.27 | - | -
PLIPA1G161pp: Phospholipase A1 (phosphatidylglycerol, n-C16:1) (periplasm) | H2O + Phosphatidylglycerol (dihexadec-9-enoyl, n-C16:1) → 2-Acyl-sn-glycero-3-phosphoglycerol (n-C16:1) + H+ + Hexadecenoate (n-C16:1) | periplasm | - | - | -
PGPP180pp: Phosphatidylglycerol phosphate phosphatase (periplasm, n-C18:0) | H2O + Phosphatidylglycerophosphate (dioctadecanoyl, n-C18:0) → Phosphatidylglycerol (dioctadecanoyl, n-C18:0) + Phosphate | periplasm | 3.1.3.27 | - | -
PGPP181pp: Phosphatidylglycerol phosphate phosphatase (periplasm, n-C18:1) | H2O + Phosphatidylglycerophosphate (dioctadec-11-enoyl, n-C18:1) → Phosphatidylglycerol (dioctadec-11-enoyl, n-C18:1) + Phosphate | periplasm | 3.1.3.27 | - | -
PLIPA1A120pp: Phospholipase A1 (phosphatidate, n-C12:0) (periplasm) | H2O + 1,2-didodecanoyl-sn-glycerol 3-phosphate → 2-dodecanoyl-sn-glycerol 3-phosphate + Dodecanoate (n-C12:0) | periplasm | 3.1.1.32 | - | -
PLIPA1A141pp: Phospholipase A1 (phosphatidate, n-C14:1) (periplasm) | H2O + 1,2-ditetradec-7-enoyl-sn-glycerol 3-phosphate → 2-tetradec-7-enoyl-sn-glycerol 3-phosphate + Tetradecenoate (n-C14:1) | periplasm | 3.1.1.32 | - | -
PLIPA1A161pp: Phospholipase A1 (phosphatidate, n-C16:1) (periplasm) | H2O + 1,2-dihexadec-9-enoyl-sn-glycerol 3-phosphate → 2-hexadec-9-enoyl-sn-glycerol 3-phosphate + Hexadecenoate (n-C16:1) | periplasm | - | - | -
PLIPA1E120pp: Phospholipase A1 (phosphatidylethanolamine, n-C12:0) (periplasm) | H2O + Phosphatidylethanolamine (didodecanoyl, n-C12:0) → 2-Acyl-sn-glycero-3-phosphoethanolamine (n-C12:0) + Dodecanoate (n-C12:0) + H+ | periplasm | - | - | -
PLIPA1E140pp: Phospholipase A1 (phosphatidylethanolamine, n-C14:0) (periplasm) | H2O + Phosphatidylethanolamine (ditetradecanoyl, n-C14:0) → 2-Acyl-sn-glycero-3-phosphoethanolamine (n-C14:0) + H+ + Tetradecanoate (n-C14:0) | periplasm | - | - | -
PLIPA1E141pp: Phospholipase A1 (phosphatidylethanolamine, n-C14:1) (periplasm) | H2O + Phosphatidylethanolamine (ditetradec-7-enoyl, n-C14:1) → 2-Acyl-sn-glycero-3-phosphoethanolamine (n-C14:1) + H+ + Tetradecenoate (n-C14:1) | periplasm | - | - | -
PLIPA1E160pp: Phospholipase A1 (phosphatidylethanolamine, n-C16:0) (periplasm) | H2O + Phosphatidylethanolamine (dihexadecanoyl, n-C16:0) → 2-Acyl-sn-glycero-3-phosphoethanolamine (n-C16:0) + H+ + Hexadecanoate (n-C16:0) | periplasm | 3.1.1.32 | - | -
PLIPA1E161pp: Phospholipase A1 (phosphatidylethanolamine, n-C16:1) (periplasm) | H2O + Phosphatidylethanolamine (dihexadec-9enoyl, n-C16:1) → 2-Acyl-sn-glycero-3-phosphoethanolamine (n-C16:1) + H+ + Hexadecenoate (n-C16:1) | periplasm | - | - | -
PLIPA1E180pp: Phospholipase A1 (phosphatidylethanolamine, n-C18:0) (periplasm) | H2O + Phosphatidylethanolamine (dioctadecanoyl, n-C18:0) → 2-Acyl-sn-glycero-3-phosphoethanolamine (n-C18:0) + H+ + Octadecanoate (n-C18:0) | periplasm | 3.1.1.32 | - | -
PLIPA1E181pp: Phospholipase A1 (phosphatidylethanolamine, n-C18:1) (periplasm) | H2O + Phosphatidylethanolamine (dioctadec-11-enoyl, n-C18:1) → 2-Acyl-sn-glycero-3-phosphoethanolamine (n-C18:1) + H+ + Octadecenoate (n-C18:1) | periplasm | - | - | -